Escherichia_coli_O157:H7_str._Sakai_Metacyc (JunGeng/Microbiota-D3), a genome-scale metabolic model of Escherichia coli O157:H7 str. Sakai: subsystems with one or two reactions (part 2 of 6)

sorbitol biosynthesis II
1. D-gluconate kinase;gluconokinase (GLUCONOKIN-RXN), EC 2.7.1.12
   ATP + D-gluconate -> ADP + D-gluconate 6-phosphate + H+  (system)
   Genes: gntK

pseudouridine degradation
1. pseudouridine-5'-phosphate glycosidase (RXN0-5398), EC 4.2.1.70
   ribose-5-phosphate + uracil <-> pseudouridine 5'-phosphate + H2O  (system)
   Genes: psuG
2. pseudouridine kinase (PSEUDOURIDINE-KINASE-RXN), EC 2.7.1.83
   ATP + pseudouridine -> ADP + H+ + pseudouridine 5'-phosphate  (system)
   Genes: yeiI or psuK

trehalose degradation II (cytosolic)
1. glucokinase;alpha-D-glucopyranose 6-kinase;ATP:D-glucose 6-phosphotransferase;hexokinase (GLUCOKIN-RXN), EC 2.7.1.1, 2.7.1.2
   ATP + D-Glucose -> ADP + D-glucose-6-phosphate + H+  (system)
   Genes: nagC or mlc or glk
2. trehalase (TREHALA-RXN), EC 3.2.1.28
   alpha,alpha-trehalose + H2O -> alpha-D-glucopyranose + beta-D-glucopyranose  (system)
   Genes: treA or treF

trehalose degradation IV
1. glucokinase;alpha-D-glucopyranose 6-kinase;ATP:D-glucose 6-phosphotransferase;hexokinase (GLUCOKIN-RXN), EC 2.7.1.1, 2.7.1.2
   ATP + D-Glucose -> ADP + D-glucose-6-phosphate + H+  (system)
   Genes: nagC or mlc or glk
2. beta-phosphoglucomutase (BETA-PHOSPHOGLUCOMUTASE-RXN), EC 5.4.2.6
   beta-D-glucopyranose 1-phosphate <-> beta-D-glucose 6-phosphate  (system)
   Genes: ycjU

trehalose degradation I (low osmolarity)
1. trehalose-6-phosphate hydrolase (TRE6PHYDRO-RXN), EC 3.2.1.93
   alpha,alpha-trehalose 6-phosphate + H2O -> D-glucose-6-phosphate + D-Glucose  (system)
   Genes: treC
2. glucokinase;alpha-D-glucopyranose 6-kinase;ATP:D-glucose 6-phosphotransferase;hexokinase (GLUCOKIN-RXN), EC 2.7.1.1, 2.7.1.2
   ATP + D-Glucose -> ADP + D-glucose-6-phosphate + H+  (system)
   Genes: nagC or mlc or glk

trehalose degradation V
1. glucokinase;alpha-D-glucopyranose 6-kinase;ATP:D-glucose 6-phosphotransferase;hexokinase (GLUCOKIN-RXN), EC 2.7.1.1, 2.7.1.2
   ATP + D-Glucose -> ADP + D-glucose-6-phosphate + H+  (system)
   Genes: nagC or mlc or glk
2. phosphoglucomutase;alpha-phosphoglucomutase (PHOSPHOGLUCMUT-RXN), EC 5.4.2.2
   alpha-D-glucopyranose 1-phosphate <-> D-glucose-6-phosphate  (system)
   Genes: pgm

GDP-glucose biosynthesis
1. glucokinase;alpha-D-glucopyranose 6-kinase;ATP:D-glucose 6-phosphotransferase;hexokinase (GLUCOKIN-RXN), EC 2.7.1.1, 2.7.1.2
   ATP + D-Glucose -> ADP + D-glucose-6-phosphate + H+  (system)
   Genes: nagC or mlc or glk
2. phosphoglucomutase;alpha-phosphoglucomutase (PHOSPHOGLUCMUT-RXN), EC 5.4.2.2
   alpha-D-glucopyranose 1-phosphate <-> D-glucose-6-phosphate  (system)
   Genes: pgm

oleate beta-oxidation (thioesterase-dependent, yeast)
1. Delta3-cis-Delta2-trans-enoyl-CoA isomerase;Delta3,Delta2-enoyl-CoA isomerase (RXN0-5391), EC 5.3.3.8
   (2E,5Z)-tetradecenoyl-CoA <-> (3E,5Z)-tetradeca-3,5-dienoyl-CoA  (system)
   Genes: fadB
2. acyl-CoA thioesterase (RXN0-5390)
   (3E,5Z)-tetradeca-3,5-dienoyl-CoA + H2O -> CoA + (3E,5Z)-tetradecadienoate + H+  (system)
   Genes: fadM

D-glucarate degradation II
1. D-glucarate dehydratase (GLUCARDEHYDRA-RXN), EC 4.2.1.40
   D-glucarate -> 5-dehydro-4-deoxy-D-glucarate + H2O  (system)
   Genes: gudD

UDP-alpha-D-glucose biosynthesis I
1. UTP-glucose-1-phosphate uridylyltransferase;UTP--glucose-1-phosphate uridylyltransferase;UDP-glucose pyrophosphorylase;UTPmdashglucose-1-phosphate uridylyltransferase;UTP:glucose-1-phosphate uridylyltransferase;UDP-galactose/glucose pyrophosphorylase;UDP-D-glucose pyrophosphorylase (GLUC1PURIDYLTRANS-RXN), EC 2.7.7.64, 2.7.7.9
   alpha-D-glucopyranose 1-phosphate + H+ + UTP <-> UDP-alpha-D-glucose + diphosphate  (system)
   Genes: galU or wcaN
   Evidence: PMID 16829585
2. phosphoglucomutase;alpha-phosphoglucomutase (PHOSPHOGLUCMUT-RXN), EC 5.4.2.2
   alpha-D-glucopyranose 1-phosphate <-> D-glucose-6-phosphate  (system)
   Genes: pgm

glycogen biosynthesis I (from ADP-D-Glucose)
1. ADP-glucose pyrophosphorylase;glucose 1-phosphate adenylyltransferase;glucose-1-phosphate adenylyltransferase (GLUC1PADENYLTRANS-RXN), EC 2.7.7.27
   ATP + alpha-D-glucopyranose 1-phosphate + H+ -> ADP-alpha-D-glucose + diphosphate  (system)
   Genes: glgC
2. phosphoglucomutase;alpha-phosphoglucomutase (PHOSPHOGLUCMUT-RXN), EC 5.4.2.2
   alpha-D-glucopyranose 1-phosphate <-> D-glucose-6-phosphate  (system)
   Genes: pgm

superpathway of glycolysis and the Entner-Doudoroff pathway
1. glucose-6-phosphate dehydrogenase;glucose-6-phosphate 1-dehydrogenase;NADP+-dependent glucose-6-phosphate dehydrogenase (GLU6PDEHYDROG-RXN), EC 1.1.1.49
   D-glucose-6-phosphate + NADP+ -> 6-phospho D-glucono-1,5-lactone + NADPH + H+  (system)
   Genes: zwf
2. 6-phosphogluconolactonase (6PGLUCONOLACT-RXN), EC 3.1.1.31
   6-phospho D-glucono-1,5-lactone + H2O -> D-gluconate 6-phosphate + H+  (system)
   Genes: pgl

Escherichia coli serotype O9a O-antigen biosynthesis
1. undecaprenyl-phosphate N-acetylglucosaminyl 1-phosphate transferase;UDP-N-acetylglucosaminemdashundecaprenyl-phosphate N-acetylglucosaminephosphotransferase (GLCNACPTRANS-RXN), EC 2.7.8.33
   di-trans,octa-cis-undecaprenyl phosphate + UDP-N-acetyl-alpha-D-glucosamine -> N-acetyl-alpha-D-glucosaminyldiphospho-ditrans,octacis-undecaprenol + UMP  (system)
   Genes: wecA

poly(3-O-beta-D-glucopyranosyl-N-acetylgalactosamine 1-phosphate) wall teichoic acid biosynthesis
1. undecaprenyl-phosphate N-acetylglucosaminyl 1-phosphate transferase;UDP-N-acetylglucosaminemdashundecaprenyl-phosphate N-acetylglucosaminephosphotransferase (GLCNACPTRANS-RXN), EC 2.7.8.33
   di-trans,octa-cis-undecaprenyl phosphate + UDP-N-acetyl-alpha-D-glucosamine -> N-acetyl-alpha-D-glucosaminyldiphospho-ditrans,octacis-undecaprenol + UMP  (system)
   Genes: wecA
2. UDP-N-acetylglucosamine 2-epimerase;UDP-N-acetyl glucosamine 2-epimerase (UDPGLCNACEPIM-RXN), EC 5.1.3.14
   UDP-N-acetyl-alpha-D-glucosamine <-> UDP-N-acetyl-alpha-D-mannosamine  (system)
   Genes: wecB

poly(ribitol phosphate) wall teichoic acid biosynthesis I (B. subtilis)
1. undecaprenyl-phosphate N-acetylglucosaminyl 1-phosphate transferase;UDP-N-acetylglucosaminemdashundecaprenyl-phosphate N-acetylglucosaminephosphotransferase (GLCNACPTRANS-RXN), EC 2.7.8.33
   di-trans,octa-cis-undecaprenyl phosphate + UDP-N-acetyl-alpha-D-glucosamine -> N-acetyl-alpha-D-glucosaminyldiphospho-ditrans,octacis-undecaprenol + UMP  (system)
   Genes: wecA
2. UDP-N-acetylglucosamine 2-epimerase;UDP-N-acetyl glucosamine 2-epimerase (UDPGLCNACEPIM-RXN), EC 5.1.3.14
   UDP-N-acetyl-alpha-D-glucosamine <-> UDP-N-acetyl-alpha-D-mannosamine  (system)
   Genes: wecB

poly(ribitol phosphate) wall teichoic acid biosynthesis II (S. aureus)
1. undecaprenyl-phosphate N-acetylglucosaminyl 1-phosphate transferase;UDP-N-acetylglucosaminemdashundecaprenyl-phosphate N-acetylglucosaminephosphotransferase (GLCNACPTRANS-RXN), EC 2.7.8.33
   di-trans,octa-cis-undecaprenyl phosphate + UDP-N-acetyl-alpha-D-glucosamine -> N-acetyl-alpha-D-glucosaminyldiphospho-ditrans,octacis-undecaprenol + UMP  (system)
   Genes: wecA
2. UDP-N-acetylglucosamine 2-epimerase;UDP-N-acetyl glucosamine 2-epimerase (UDPGLCNACEPIM-RXN), EC 5.1.3.14
   UDP-N-acetyl-alpha-D-glucosamine <-> UDP-N-acetyl-alpha-D-mannosamine  (system)
   Genes: wecB

poly(glycerol phosphate) wall teichoic acid biosynthesis
1. undecaprenyl-phosphate N-acetylglucosaminyl 1-phosphate transferase;UDP-N-acetylglucosaminemdashundecaprenyl-phosphate N-acetylglucosaminephosphotransferase (GLCNACPTRANS-RXN), EC 2.7.8.33
   di-trans,octa-cis-undecaprenyl phosphate + UDP-N-acetyl-alpha-D-glucosamine -> N-acetyl-alpha-D-glucosaminyldiphospho-ditrans,octacis-undecaprenol + UMP  (system)
   Genes: wecA
2. UDP-N-acetylglucosamine 2-epimerase;UDP-N-acetyl glucosamine 2-epimerase (UDPGLCNACEPIM-RXN), EC 5.1.3.14
   UDP-N-acetyl-alpha-D-glucosamine <-> UDP-N-acetyl-alpha-D-mannosamine  (system)
   Genes: wecB

beta-D-galactosaminyl-(1rarr3)-N-acetyl-alpha-D-galactosamine biosynthesis
1. undecaprenyl-phosphate N-acetylglucosaminyl 1-phosphate transferase;UDP-N-acetylglucosaminemdashundecaprenyl-phosphate N-acetylglucosaminephosphotransferase (GLCNACPTRANS-RXN), EC 2.7.8.33
   di-trans,octa-cis-undecaprenyl phosphate + UDP-N-acetyl-alpha-D-glucosamine -> N-acetyl-alpha-D-glucosaminyldiphospho-ditrans,octacis-undecaprenol + UMP  (system)
   Genes: wecA
2. N-acetyl-alpha-D-glucosaminyl-diphospho-ditrans,octacis-undecaprenol 4-epimerase (RXN-14572), EC 5.1.3.26
   N-acetyl-alpha-D-glucosaminyldiphospho-ditrans,octacis-undecaprenol -> N-acetyl-alpha-D-galactosaminyldiphospho-ditrans,octacis-undecaprenol  (system)
   Genes: gne
   Evidence: PMID 19923219

Escherichia coli serotype O86 O-antigen biosynthesis
1. undecaprenyl-phosphate N-acetylglucosaminyl 1-phosphate transferase;UDP-N-acetylglucosaminemdashundecaprenyl-phosphate N-acetylglucosaminephosphotransferase (GLCNACPTRANS-RXN), EC 2.7.8.33
   di-trans,octa-cis-undecaprenyl phosphate + UDP-N-acetyl-alpha-D-glucosamine -> N-acetyl-alpha-D-glucosaminyldiphospho-ditrans,octacis-undecaprenol + UMP  (system)
   Genes: wecA
2. N-acetyl-alpha-D-glucosaminyl-diphospho-ditrans,octacis-undecaprenol 4-epimerase (RXN-14572), EC 5.1.3.26
   N-acetyl-alpha-D-glucosaminyldiphospho-ditrans,octacis-undecaprenol -> N-acetyl-alpha-D-galactosaminyldiphospho-ditrans,octacis-undecaprenol  (system)
   Genes: gne
   Evidence: PMID 19923219

2-O-alpha-mannosyl-D-glycerate degradation
1. glycerate 2-kinase (GKI-RXN), EC 2.7.1.165
   ATP + (R)-glycerate -> 2-phospho-D-glycerate + ADP + H+  (system)
   Genes: glxK or garK

ribose phosphorylation
1. D-ribose pyranase (RXN0-5304), EC 5.4.99.62
   beta-D-ribopyranose <-> beta-D-ribofuranose  (system)
   Genes: rbsD
2. ribokinase (RIBOKIN-RXN), EC 2.7.1.15
   ATP + D-Ribose -> ADP + ribose-5-phosphate + H+  (system)
   Genes: rbsK

gentisate degradation I
1. gentisate 1,2-dioxygenase (GENTISATE-12-DIOXYGENASE-RXN), EC 1.13.11.4
   gentisate + oxygen -> 3-maleylpyruvate + H+  (system)
   Genes: gtdA
2. 3-fumarylpyruvate hydrolase (RXN-10445), EC 3.7.1.20
   3-fumarylpyruvate + H2O -> fumarate + H+ + pyruvate  (system)
   Genes: ECs_3029
   Evidence: PMID 2256782

gentisate degradation II
1. gentisate 1,2-dioxygenase (GENTISATE-12-DIOXYGENASE-RXN), EC 1.13.11.4
   gentisate + oxygen -> 3-maleylpyruvate + H+  (system)
   Genes: gtdA

salicylate degradation IV
1. gentisate 1,2-dioxygenase (GENTISATE-12-DIOXYGENASE-RXN), EC 1.13.11.4
   gentisate + oxygen -> 3-maleylpyruvate + H+  (system)
   Genes: gtdA

GDP-L-fucose biosynthesis I (from GDP-D-mannose)
1. GDP-D-mannose 4,6-dehydratase;GDP-mannose 4,6-dehydratase;GDP-alpha-D-mannose 4,6-dehydratase;GDP-D-mannose dehydratase (GDPMANDEHYDRA-RXN), EC 4.2.1.47
   GDP-alpha-D-mannose -> GDP-4-dehydro-alpha-D-rhamnose + H2O  (system)
   Genes: gmd or gmd

GDP-D-perosamine biosynthesis
1. GDP-D-mannose 4,6-dehydratase;GDP-mannose 4,6-dehydratase;GDP-alpha-D-mannose 4,6-dehydratase;GDP-D-mannose dehydratase (GDPMANDEHYDRA-RXN), EC 4.2.1.47
   GDP-alpha-D-mannose -> GDP-4-dehydro-alpha-D-rhamnose + H2O  (system)
   Genes: gmd or gmd
2. GDP-4-dehydro-6-deoxy-D-mannose-4-aminotransferase (RXN-8953), EC 2.6.1.102
   2-oxoglutarate + GDP-alpha-D-perosamine <-> GDP-4-dehydro-alpha-D-rhamnose + L-glutamate  (system)
   Genes: arnB

GDP-mycosamine biosynthesis
1. GDP-D-mannose 4,6-dehydratase;GDP-mannose 4,6-dehydratase;GDP-alpha-D-mannose 4,6-dehydratase;GDP-D-mannose dehydratase (GDPMANDEHYDRA-RXN), EC 4.2.1.47
   GDP-alpha-D-mannose -> GDP-4-dehydro-alpha-D-rhamnose + H2O  (system)
   Genes: gmd or gmd

GDP-L-colitose biosynthesis
1. GDP-D-mannose 4,6-dehydratase;GDP-mannose 4,6-dehydratase;GDP-alpha-D-mannose 4,6-dehydratase;GDP-D-mannose dehydratase (GDPMANDEHYDRA-RXN), EC 4.2.1.47
   GDP-alpha-D-mannose -> GDP-4-dehydro-alpha-D-rhamnose + H2O  (system)
   Genes: gmd or gmd

GDP-D-rhamnose biosynthesis
1. GDP-D-mannose 4,6-dehydratase;GDP-mannose 4,6-dehydratase;GDP-alpha-D-mannose 4,6-dehydratase;GDP-D-mannose dehydratase (GDPMANDEHYDRA-RXN), EC 4.2.1.47
   GDP-alpha-D-mannose -> GDP-4-dehydro-alpha-D-rhamnose + H2O  (system)
   Genes: gmd or gmd

GDP-6-deoxy-D-talose biosynthesis
1. GDP-D-mannose 4,6-dehydratase;GDP-mannose 4,6-dehydratase;GDP-alpha-D-mannose 4,6-dehydratase;GDP-D-mannose dehydratase (GDPMANDEHYDRA-RXN), EC 4.2.1.47
   GDP-alpha-D-mannose -> GDP-4-dehydro-alpha-D-rhamnose + H2O  (system)
   Genes: gmd or gmd

L-galactonate degradation
1. L-galactonate 5-dehydrogenase;L-galactonate oxidoreductase (RXN0-5229), EC 1.1.1.414
   aldehydo-L-galactonate + NAD+ <-> D-tagaturonate + NADH + H+  (system)
   Genes: lgoD

tetrahydrofolate salvage from 5,10-methenyltetrahydrofolate
1. methenyl tetrahydrofolate cyclohydrolase;methenyltetrahydrofolate cyclohydrolase;5,10-methenyltetrahydrofolate 5-hydrolase (decyclizing);5,10-methenyl-tetrahydropteroyl-[gamma-Glu] 5-hydrolase (decyclizing) (METHENYLTHFCYCLOHYDRO-RXN), EC 3.5.4.9
   5-10-METHENYL-THF-GLU-N + H2O <-> FORMYL-THF-GLU-N + H+  (system)
   Genes: folD
2. phosphoribosylglycinamide formyltransferase (GART-RXN), EC 2.1.2.2
   N1-(5-phospho-beta-D-ribosyl)glycinamide + FORMYL-THF-GLU-N <-> N2-formyl-N1-(5-phospho-beta-D-ribosyl)glycinamide + H+ + H4PteGlun  (system)
   Genes: purN

cyanate degradation
1. carbonic anhydrase;carbonate dehydratase;beta-carbonic anhydrase (RXN0-5224), EC 4.2.1.1
   hydrogencarbonate + H+ <-> CO2 + H2O  (system)
   Genes: cynT
   Evidence: PMID 2433278
2. cyanase (R524-RXN)
   cyanate + hydrogencarbonate + H+ -> carbamate + CO2  (system)
   Genes: cynS

CO2 fixation into oxaloacetate (anaplerotic)
1. carbonic anhydrase;carbonate dehydratase;beta-carbonic anhydrase (RXN0-5224), EC 4.2.1.1
   hydrogencarbonate + H+ <-> CO2 + H2O  (system)
   Genes: cynT
   Evidence: PMID 2433278
2. phosphoenolpyruvate carboxylase (PEPCARBOX-RXN), EC 4.1.1.31
   hydrogencarbonate + phosphoenolpyruvate -> oxaloacetate + phosphate  (system)
   Genes: ppc

aminopropylcadaverine biosynthesis
1. lysine decarboxylase;L-lysine decarboxylase (LYSDECARBOX-RXN), EC 4.1.1.18
   L-lysine + H+ -> cadaverine + CO2  (system)
   Genes: cadA_1 or cadA
2. aminopropylcadaverine synthase (RXN0-5217)
   cadaverine + S-adenosyl 3-(methylsulfanyl)propylamine -> S-methyl-5'-thioadenosine + aminopropylcadaverine + H+  (system)
   Genes: speE

pectin degradation II
1. D-galacturonate isomerase (GALACTUROISOM-RXN), EC 5.3.1.12
   aldehydo-D-galacturonate <-> D-tagaturonate  (system)
   Genes: uxaC

D-galactose detoxification
1. galactokinase (GALACTOKIN-RXN), EC 2.7.1.6
   alpha-D-galactopyranose + ATP <-> ADP + alpha-D-galactose 1-phosphate + H+  (system)
   Genes: galK
2. UDP-glucose 4-epimerase;UDP-galactose 4-epimerase;UDP-D-glucose/UDP-D-galactose 4-epimerase;UDP-glucose-4-epimerase (UDPGLUCEPIM-RXN), EC 5.1.3.2
   UDP-alpha-D-glucose <-> UDP-alpha-D-galactose  (system)
   Genes: galE

D-galactarate degradation II
1. galactarate dehydratase;D-galactarate dehydratase (GALACTARDEHYDRA-RXN), EC 4.2.1.42
   D-galactarate -> 5-dehydro-4-deoxy-D-glucarate + H2O  (system)
   Genes: garD

4-aminobutanoate degradation II
1. 4-aminobutyrate transaminase;gamma-aminobutyrate transaminase;4-aminobutyrate aminotransferase (GABATRANSAM-RXN), EC 2.6.1.19
   2-oxoglutarate + 4-aminobutanoate <-> L-glutamate + succinate semialdehyde  (system)
   Genes: puuE or gabT
2. NADP+-dependent succinate-semialdehyde dehydrogenase;succinate semialdehyde dehydrogenase;succinate-semialdehyde dehydrogenase (NADP+) (SUCCSEMIALDDEHYDROG-RXN), EC 1.2.1.79
   NADP+ + succinate semialdehyde + H2O -> NADPH + 2 H+ + succinate  (system)
   Genes: gabD

4-aminobutanoate degradation V
1. 4-aminobutyrate transaminase;gamma-aminobutyrate transaminase;4-aminobutyrate aminotransferase (GABATRANSAM-RXN), EC 2.6.1.19
   2-oxoglutarate + 4-aminobutanoate <-> L-glutamate + succinate semialdehyde  (system)
   Genes: puuE or gabT
2. 4-hydroxybutyrate dehydrogenase;succinate semialdehyde reductase (4-HYDROXYBUTYRATE-DEHYDROGENASE-RXN), EC 1.1.1.61
   NADH + H+ + succinate semialdehyde -> 4-hydroxybutanoate + NAD+  (system)
   Genes: yihU

4-aminobutanoate degradation III
1. 4-aminobutyrate transaminase;gamma-aminobutyrate transaminase;4-aminobutyrate aminotransferase (GABATRANSAM-RXN), EC 2.6.1.19
   2-oxoglutarate + 4-aminobutanoate <-> L-glutamate + succinate semialdehyde  (system)
   Genes: puuE or gabT

4-aminobutanoate degradation I
1. 4-aminobutyrate transaminase;gamma-aminobutyrate transaminase;4-aminobutyrate aminotransferase (GABATRANSAM-RXN), EC 2.6.1.19
   2-oxoglutarate + 4-aminobutanoate <-> L-glutamate + succinate semialdehyde  (system)
   Genes: puuE or gabT
2. succinate semialdehyde dehydrogenase, NAD+-dependent;succinate-semialdehyde dehydrogenase (NAD+) (SUCCINATE-SEMIALDEHYDE-DEHYDROGENASE-RXN), EC 1.2.1.24
   NAD+ + succinate semialdehyde + H2O -> NADH + 2 H+ + succinate  (system)
   Genes: puuC or sad

felinine and 3-methyl-3-sulfanylbutan-1-ol biosynthesis
1. 2-iminopropanoate deaminase (RXN-15127), EC 3.5.99.10
   2-iminopropanoate + H2O -> ammonium + pyruvate  (system)
   Genes: tdcF or ridA

D-serine degradation
1. 2-iminopropanoate deaminase (RXN-15127), EC 3.5.99.10
   2-iminopropanoate + H2O -> ammonium + pyruvate  (system)
   Genes: tdcF or ridA

L-tryptophan degradation II (via pyruvate)
1. 2-iminopropanoate deaminase (RXN-15127), EC 3.5.99.10
   2-iminopropanoate + H2O -> ammonium + pyruvate  (system)
   Genes: tdcF or ridA

L-cysteine degradation II
1. 2-iminopropanoate deaminase (RXN-15127), EC 3.5.99.10
   2-iminopropanoate + H2O -> ammonium + pyruvate  (system)
   Genes: tdcF or ridA

L-serine degradation
1. 2-iminopropanoate deaminase (RXN-15127), EC 3.5.99.10
   2-iminopropanoate + H2O -> ammonium + pyruvate  (system)
   Genes: tdcF or ridA

L-cysteine biosynthesis III (from L-homocysteine)
1. 2-iminobutanoate deaminase (RXN-15123), EC 3.5.99.10
   2-iminobutanoate + H+ + H2O -> 2-oxobutanoate + ammonium  (system)
   Genes: tdcF or ridA

L-methionine degradation II
1. 2-iminobutanoate deaminase (RXN-15123), EC 3.5.99.10
   2-iminobutanoate + H+ + H2O -> 2-oxobutanoate + ammonium  (system)
   Genes: tdcF or ridA

hypoglycin biosynthesis
1. 2-iminobutanoate deaminase (RXN-15123), EC 3.5.99.10
   2-iminobutanoate + H+ + H2O -> 2-oxobutanoate + ammonium  (system)
   Genes: tdcF or ridA

sucrose degradation I (sucrose phosphotransferase)
1. sucrose hydrolase;sucrase;sucrose-6-phosphate hydrolase (3.2.1.26-RXN)
   sucrose 6G-phosphate + H2O -> beta-D-fructofuranose + beta-D-glucose 6-phosphate  (system)
   Genes: ECs_3243
2. fructokinase;ATP:D-fructose 6-phosphotransferase;manno(fructo)kinase (FRUCTOKINASE-RXN), EC 2.7.1.4
   ATP + beta-D-fructofuranose -> ADP + beta-D-fructofuranose 6-phosphate + H+  (system)
   Genes: mak or ECs_3242

sucrose degradation VII (sucrose 3-dehydrogenase)
1. fructokinase;ATP:D-fructose 6-phosphotransferase;manno(fructo)kinase (FRUCTOKINASE-RXN), EC 2.7.1.4
   ATP + beta-D-fructofuranose -> ADP + beta-D-fructofuranose 6-phosphate + H+  (system)
   Genes: mak or ECs_3242

D-sorbitol degradation I
1. fructokinase;ATP:D-fructose 6-phosphotransferase;manno(fructo)kinase (FRUCTOKINASE-RXN), EC 2.7.1.4
   ATP + beta-D-fructofuranose -> ADP + beta-D-fructofuranose 6-phosphate + H+  (system)
   Genes: mak or ECs_3242
2. D-sorbitol dehydrogenase;L-sorbitol dehydrogenase (RXN-7644), EC 1.1.1.14
   NAD+ + D-sorbitol <-> keto-D-fructose + NADH + H+  (system)
   Genes: ydjJ
   Evidence: PMID 19723296, 21212945

methyl phomopsenoate biosynthesis
1. farnesyl diphosphate synthase;omega,E,E-farnesyl diphosphate synthase;farnesyl pyrophosphate synthase (FPPSYN-RXN), EC 2.5.1.10
   isopentenyl diphosphate + geranyl diphosphate -> (2E,6E)-farnesyl diphosphate + diphosphate  (system)
   Genes: ispA

monoacylglycerol metabolism (yeast)
1. 1-oleoylglycerol lipase (RXN-15089), EC 3.1.1.23
   1-oleoyl-sn-glycerol + H2O -> glycerol + oleate + H+  (system)
   Genes: yheT
   Evidence: PMID 20554061

carbon tetrachloride degradation II
1. NADP-dependent formate dehydrogenase (FORMATE-DEHYDROGENASE-NADP+-RXN), EC 1.17.1.10
   formate + NADP+ <-> CO2 + NADPH  (system)
   Genes: ygfK

5,6-dimethylbenzimidazole biosynthesis I (aerobic)
1. riboflavin kinase (RIBOFLAVINKIN-RXN), EC 2.7.1.26
   ATP + riboflavin -> ADP + FMN + H+  (system)
   Genes: ribF
2. FMN reductase [NAD(P)H] (FMNREDUCT-RXN), EC 1.5.1.39
   FMN + NADH-P-OR-NOP + 2 H+ -> FMNH2 + NAD(P)+  (system)
   Genes: fre

bacterial bioluminescence
1. FMN reductase [NAD(P)H] (FMNREDUCT-RXN), EC 1.5.1.39
   FMN + NADH-P-OR-NOP + 2 H+ -> FMNH2 + NAD(P)+  (system)
   Genes: fre
2. FMN reductase (NADPH) (RXN-12444), EC 1.5.1.38
   FMN + NADPH + 2 H+ -> FMNH2 + NADP+  (system)
   Genes: ssuE

GDP-D-glycero-alpha-D-manno-heptose biosynthesis
1. D-sedoheptulose 7-phosphate isomerase (RXN0-4301), EC 5.3.1.28
   Sedoheptulose7-phosphate -> D-glycero-D-manno-heptose 7-phosphate  (system)
   Genes: gmhA or diaA

detoxification of reactive carbonyls in chloroplasts
1. methylglyoxal reductase (RXN0-4281)
   methylglyoxal + NADPH + H+ -> acetol + NADP+  (system)
   Genes: dkgB or yeaE or gpr or yqhD or dkgA

methylglyoxal degradation III
1. methylglyoxal reductase (RXN0-4281)
   methylglyoxal + NADPH + H+ -> acetol + NADP+  (system)
   Genes: dkgB or yeaE or gpr or yqhD or dkgA
2. L-1,2-propanediol dehydrogenase;L-1,2-propanediol reductase (RXN-8632)
   NAD+ + (S)-propane-1,2-diol <-> acetol + NADH + H+  (system)
   Genes: ybdH or gldA

aurachin A, B, C and D biosynthesis
1. 4-hydroxy-2-methyl-3-oxo-4-farnesyl-3,4-dihydroquinoline-1-oxide 3-reductase (RXN-15030)
   4-hydroxy-2-methyl-3-oxo-4-farnesyl-3,4-dihydroquinoline-1-oxide + NADH-P-OR-NOP + H+ -> 3,4-dihydroxy-2-methyl-4-farnesyl-3H-quinolin-1-ium-1-olate + NAD(P)+  (system)
   Genes: ybjS
   Evidence: PMID 21979787

pyruvate fermentation to acetate VIII
1. acetaldehyde:NADP+ oxidoreductase;acetaldehyde dehydrogenase (RXN0-3962), EC 1.2.1.4
   acetaldehyde + NADP+ + H2O -> acetate + NADPH + 2 H+  (system)
   Genes: aldB

flavin biosynthesis IV (mammalian)
1. riboflavin kinase (RIBOFLAVINKIN-RXN), EC 2.7.1.26
   ATP + riboflavin -> ADP + FMN + H+  (system)
   Genes: ribF
2. FAD synthetase;FMN adenylyltransferase (FADSYN-RXN), EC 2.7.7.2
   ATP + FMN + H+ -> FAD + diphosphate  (system)
   Genes: ribF

pyrimidine ribonucleosides salvage III
1. cytidine nucleosidase (RXN0-361), EC 3.2.2.3
   cytidine + H2O -> cytosine + D-Ribose  (system)
   Genes: rihC or rihA or rihB
2. cytosine deaminase (CYTDEAM-RXN), EC 3.5.4.1
   cytosine + H+ + H2O -> ammonium + uracil  (system)
   Genes: codA

methanol oxidation to carbon dioxide
1. formate dehydrogenase (RXN0-3281), EC 1.17.99.7
   an oxidized electron carrier + formate + H+ -> CO2 + A(H2)  (system)
   Genes: ydeP or fdhF

tRNA-uridine 2-thiolation (thermophilic bacteria)
1. cysteine desulfurase;L-cysteine:[protein cysteine] sulfurtransferase (RXN0-308)
   L-cysteine + -Cys- -> L-alanine + C15812  (system)
   Genes: iscS

tRNA-uridine 2-thiolation (mammalian mitochondria)
1. cysteine desulfurase;L-cysteine:[protein cysteine] sulfurtransferase (RXN0-308)
   L-cysteine + -Cys- -> L-alanine + C15812  (system)
   Genes: iscS

tRNA-uridine 2-thiolation (cytoplasmic)
1. cysteine desulfurase;L-cysteine:[protein cysteine] sulfurtransferase (RXN0-308)
   L-cysteine + -Cys- -> L-alanine + C15812  (system)
   Genes: iscS

L-alanine biosynthesis III
1. cysteine desulfurase;L-cysteine:[protein cysteine] sulfurtransferase (RXN0-308)
   L-cysteine + -Cys- -> L-alanine + C15812  (system)
   Genes: iscS

unsaturated, even numbered fatty acid beta-oxidation
1. enoyl-CoA hydratase;(3S)-3-hydroxyacyl-CoA hydro-lyase;2-enoyl-CoA hydratase;Enoyl-CoA hydratase, mitochondrial (ENOYL-COA-HYDRAT-RXN), EC 4.2.1.17
   trans-2,3-dehydroacyl-CoA + H2O -> (3S)-3-hydroxyacyl-CoA  (system)
   Genes: fadJ or fadB
2. 3-hydroxyacyl-CoA epimerase;3-hydroxybutyryl-CoA epimerase (OHBUTYRYL-COA-EPIM-RXN), EC 5.1.2.3
   D-3-HYDROXYACYL-COA <-> (3S)-3-hydroxyacyl-CoA  (system)
   Genes: fadJ or fadB

methyl ketone biosynthesis (engineered)
1. enoyl-CoA hydratase;(3S)-3-hydroxyacyl-CoA hydro-lyase;2-enoyl-CoA hydratase;Enoyl-CoA hydratase, mitochondrial (ENOYL-COA-HYDRAT-RXN), EC 4.2.1.17
   trans-2,3-dehydroacyl-CoA + H2O -> (3S)-3-hydroxyacyl-CoA  (system)
   Genes: fadJ or fadB
2. 3-hydroxyacyl-CoA dehydrogenase;(S)-3-hydroxyacyl-CoA:NAD+ oxidoreductase;Hydroxyacyl-coenzyme A dehydrogenase, mitochondrial;3S-hydroxyacyl-CoA dehydrogenase;3-hydroxyacyl-CoA dehydrogenase type-2 (OHACYL-COA-DEHYDROG-RXN), EC 1.1.1.35
   (3S)-3-hydroxyacyl-CoA + NAD+ -> 3-KETOACYL-COA + NADH + H+  (system)
   Genes: fadJ or fadB

taurine degradation IV
1. alpha-ketoglutarate-dependent taurine dioxygenase (RXN0-299), EC 1.14.11.17
   2-oxoglutarate + oxygen + taurine -> CO2 + 2-aminoacetaldehyde + H+ + sulfite + succinate  (system)
   Genes: tauD

fatty acid beta-oxidation III (unsaturated, odd number)
1. dodecenoyl-CoA D-isomerase;enoyl-CoA isomerase;d3,d2-Enoyl-CoA Isomerase;Delta3-cis-Delta2-trans-enoyl-CoA isomerase;3,2-trans-enoyl-CoA isomerase;Delta3,Delta2-enoyl-CoA isomerase;enoyl-CoA (cis)-(trans) isomerase (ENOYL-COA-DELTA-ISOM-RXN), EC 5.3.3.8
   CIS-DELTA3-ENOYL-COA <-> trans-2,3-dehydroacyl-CoA  (system)
   Genes: fadJ or fadB

two-component alkanesulfonate monooxygenase
1. alkanesulfonate monooxygenase (RXN0-280), EC 1.14.14.5
   Alkanesulfonates + FMNH2 + oxygen -> Aldehydes + FMN + 2 H+ + sulfite + H2O  (system)
   Genes: ssuD
2. FMN reductase (NADPH) (RXN-12444), EC 1.5.1.38
   FMN + NADPH + 2 H+ -> FMNH2 + NADP+  (system)
   Genes: ssuE

dTDP-L-daunosamine biosynthesis
1. glucose-1-phosphate thymidylyltransferase;dTDP-glucose pyrophosphorylase (DTDPGLUCOSEPP-RXN), EC 2.7.7.24
   alpha-D-glucopyranose 1-phosphate + H+ + dTTP -> dTDP-alpha-D-glucose + diphosphate  (system)
   Genes: rffH
2. dTDP-glucose 4,6-dehydratase;dTDP-D-glucose 4,6-dehydratase;dTDP-glucose-4,6-dehydratase (DTDPGLUCDEHYDRAT-RXN), EC 4.2.1.46
   dTDP-alpha-D-glucose -> dTDP-4-dehydro-6-deoxy-alpha-D-glucopyranose + H2O  (system)
   Genes: rfbB

dTDP-D-ravidosamine and dTDP-4-acetyl-D-ravidosamine biosynthesis
1. glucose-1-phosphate thymidylyltransferase;dTDP-glucose pyrophosphorylase (DTDPGLUCOSEPP-RXN), EC 2.7.7.24
   alpha-D-glucopyranose 1-phosphate + H+ + dTTP -> dTDP-alpha-D-glucose + diphosphate  (system)
   Genes: rffH
2. dTDP-glucose 4,6-dehydratase;dTDP-D-glucose 4,6-dehydratase;dTDP-glucose-4,6-dehydratase (DTDPGLUCDEHYDRAT-RXN), EC 4.2.1.46
   dTDP-alpha-D-glucose -> dTDP-4-dehydro-6-deoxy-alpha-D-glucopyranose + H2O  (system)
   Genes: rfbB

dTDP-beta-L-digitoxose biosynthesis
1. glucose-1-phosphate thymidylyltransferase;dTDP-glucose pyrophosphorylase (DTDPGLUCOSEPP-RXN), EC 2.7.7.24
   alpha-D-glucopyranose 1-phosphate + H+ + dTTP -> dTDP-alpha-D-glucose + diphosphate  (system)
   Genes: rffH
2. dTDP-glucose 4,6-dehydratase;dTDP-D-glucose 4,6-dehydratase;dTDP-glucose-4,6-dehydratase (DTDPGLUCDEHYDRAT-RXN), EC 4.2.1.46
   dTDP-alpha-D-glucose -> dTDP-4-dehydro-6-deoxy-alpha-D-glucopyranose + H2O  (system)
   Genes: rfbB

dTDP-D-forosamine biosynthesis
1. glucose-1-phosphate thymidylyltransferase;dTDP-glucose pyrophosphorylase (DTDPGLUCOSEPP-RXN), EC 2.7.7.24
   alpha-D-glucopyranose 1-phosphate + H+ + dTTP -> dTDP-alpha-D-glucose + diphosphate  (system)
   Genes: rffH
2. dTDP-glucose 4,6-dehydratase;dTDP-D-glucose 4,6-dehydratase;dTDP-glucose-4,6-dehydratase (DTDPGLUCDEHYDRAT-RXN), EC 4.2.1.46
   dTDP-alpha-D-glucose -> dTDP-4-dehydro-6-deoxy-alpha-D-glucopyranose + H2O  (system)
   Genes: rfbB

dTDP-D-olivose, dTDP-D-oliose and dTDP-D-mycarose biosynthesis
1. glucose-1-phosphate thymidylyltransferase;dTDP-glucose pyrophosphorylase (DTDPGLUCOSEPP-RXN), EC 2.7.7.24
   alpha-D-glucopyranose 1-phosphate + H+ + dTTP -> dTDP-alpha-D-glucose + diphosphate  (system)
   Genes: rffH
2. dTDP-glucose 4,6-dehydratase;dTDP-D-glucose 4,6-dehydratase;dTDP-glucose-4,6-dehydratase (DTDPGLUCDEHYDRAT-RXN), EC 4.2.1.46
   dTDP-alpha-D-glucose -> dTDP-4-dehydro-6-deoxy-alpha-D-glucopyranose + H2O  (system)
   Genes: rfbB

dTDP-L-olivose biosynthesis
1. glucose-1-phosphate thymidylyltransferase;dTDP-glucose pyrophosphorylase (DTDPGLUCOSEPP-RXN), EC 2.7.7.24
   alpha-D-glucopyranose 1-phosphate + H+ + dTTP -> dTDP-alpha-D-glucose + diphosphate  (system)
   Genes: rffH
2. dTDP-glucose 4,6-dehydratase;dTDP-D-glucose 4,6-dehydratase;dTDP-glucose-4,6-dehydratase (DTDPGLUCDEHYDRAT-RXN), EC 4.2.1.46
   dTDP-alpha-D-glucose -> dTDP-4-dehydro-6-deoxy-alpha-D-glucopyranose + H2O  (system)
   Genes: rfbB

dTDP-L-megosamine biosynthesis
1. glucose-1-phosphate thymidylyltransferase;dTDP-glucose pyrophosphorylase (DTDPGLUCOSEPP-RXN), EC 2.7.7.24
   alpha-D-glucopyranose 1-phosphate + H+ + dTTP -> dTDP-alpha-D-glucose + diphosphate  (system)
   Genes: rffH
2. dTDP-glucose 4,6-dehydratase;dTDP-D-glucose 4,6-dehydratase;dTDP-glucose-4,6-dehydratase (DTDPGLUCDEHYDRAT-RXN), EC 4.2.1.46
   dTDP-alpha-D-glucose -> dTDP-4-dehydro-6-deoxy-alpha-D-glucopyranose + H2O  (system)
   Genes: rfbB

dTDP-beta-L-4-epi-vancosamine biosynthesis
1. glucose-1-phosphate thymidylyltransferase;dTDP-glucose pyrophosphorylase (DTDPGLUCOSEPP-RXN), EC 2.7.7.24
   alpha-D-glucopyranose 1-phosphate + H+ + dTTP -> dTDP-alpha-D-glucose + diphosphate  (system)
   Genes: rffH
2. dTDP-glucose 4,6-dehydratase;dTDP-D-glucose 4,6-dehydratase;dTDP-glucose-4,6-dehydratase (DTDPGLUCDEHYDRAT-RXN), EC 4.2.1.46
   dTDP-alpha-D-glucose -> dTDP-4-dehydro-6-deoxy-alpha-D-glucopyranose + H2O  (system)
   Genes: rfbB

dTDP-L-rhamnose biosynthesis
1. glucose-1-phosphate thymidylyltransferase;dTDP-glucose pyrophosphorylase (DTDPGLUCOSEPP-RXN), EC 2.7.7.24
   alpha-D-glucopyranose 1-phosphate + H+ + dTTP -> dTDP-alpha-D-glucose + diphosphate  (system)
   Genes: rffH
2. dTDP-glucose 4,6-dehydratase;dTDP-D-glucose 4,6-dehydratase;dTDP-glucose-4,6-dehydratase (DTDPGLUCDEHYDRAT-RXN), EC 4.2.1.46
   dTDP-alpha-D-glucose -> dTDP-4-dehydro-6-deoxy-alpha-D-glucopyranose + H2O  (system)
   Genes: rfbB

dTDP-D-desosamine biosynthesis
1. glucose-1-phosphate thymidylyltransferase;dTDP-glucose pyrophosphorylase (DTDPGLUCOSEPP-RXN), EC 2.7.7.24
   alpha-D-glucopyranose 1-phosphate + H+ + dTTP -> dTDP-alpha-D-glucose + diphosphate  (system)
   Genes: rffH
2. dTDP-glucose 4,6-dehydratase;dTDP-D-glucose 4,6-dehydratase;dTDP-glucose-4,6-dehydratase (DTDPGLUCDEHYDRAT-RXN), EC 4.2.1.46
   dTDP-alpha-D-glucose -> dTDP-4-dehydro-6-deoxy-alpha-D-glucopyranose + H2O  (system)
   Genes: rfbB

dTDP-6-deoxy-alpha-D-allose biosynthesis
1. glucose-1-phosphate thymidylyltransferase;dTDP-glucose pyrophosphorylase (DTDPGLUCOSEPP-RXN), EC 2.7.7.24
   alpha-D-glucopyranose 1-phosphate + H+ + dTTP -> dTDP-alpha-D-glucose + diphosphate  (system)
   Genes: rffH
2. dTDP-glucose 4,6-dehydratase;dTDP-D-glucose 4,6-dehydratase;dTDP-glucose-4,6-dehydratase (DTDPGLUCDEHYDRAT-RXN), EC 4.2.1.46
   dTDP-alpha-D-glucose -> dTDP-4-dehydro-6-deoxy-alpha-D-glucopyranose + H2O  (system)
   Genes: rfbB

dTDP-alpha-D-mycaminose biosynthesis
1. glucose-1-phosphate thymidylyltransferase;dTDP-glucose pyrophosphorylase (DTDPGLUCOSEPP-RXN), EC 2.7.7.24
   alpha-D-glucopyranose 1-phosphate + H+ + dTTP -> dTDP-alpha-D-glucose + diphosphate  (system)
   Genes: rffH
2. dTDP-glucose 4,6-dehydratase;dTDP-D-glucose 4,6-dehydratase;dTDP-glucose-4,6-dehydratase (DTDPGLUCDEHYDRAT-RXN), EC 4.2.1.46
   dTDP-alpha-D-glucose -> dTDP-4-dehydro-6-deoxy-alpha-D-glucopyranose + H2O  (system)
   Genes: rfbB

dTDP-3-acetamido-3,6-dideoxy-alpha-D-glucose biosynthesis
1. glucose-1-phosphate thymidylyltransferase;dTDP-glucose pyrophosphorylase (DTDPGLUCOSEPP-RXN), EC 2.7.7.24
   alpha-D-glucopyranose 1-phosphate + H+ + dTTP -> dTDP-alpha-D-glucose + diphosphate  (system)
   Genes: rffH
2. dTDP-glucose 4,6-dehydratase;dTDP-D-glucose 4,6-dehydratase;dTDP-glucose-4,6-dehydratase (DTDPGLUCDEHYDRAT-RXN), EC 4.2.1.46
   dTDP-alpha-D-glucose -> dTDP-4-dehydro-6-deoxy-alpha-D-glucopyranose + H2O  (system)
   Genes: rfbB

dTDP-N-acetylviosamine biosynthesis
1. glucose-1-phosphate thymidylyltransferase;dTDP-glucose pyrophosphorylase (DTDPGLUCOSEPP-RXN), EC 2.7.7.24
   alpha-D-glucopyranose 1-phosphate + H+ + dTTP -> dTDP-alpha-D-glucose + diphosphate  (system)
   Genes: rffH
2. dTDP-glucose 4,6-dehydratase;dTDP-D-glucose 4,6-dehydratase;dTDP-glucose-4,6-dehydratase (DTDPGLUCDEHYDRAT-RXN), EC 4.2.1.46
   dTDP-alpha-D-glucose -> dTDP-4-dehydro-6-deoxy-alpha-D-glucopyranose + H2O  (system)
   Genes: rfbB

dTDP-D-beta-fucofuranose biosynthesis
1. glucose-1-phosphate thymidylyltransferase;dTDP-glucose pyrophosphorylase (DTDPGLUCOSEPP-RXN), EC 2.7.7.24
   alpha-D-glucopyranose 1-phosphate + H+ + dTTP -> dTDP-alpha-D-glucose + diphosphate  (system)
   Genes: rffH
2. dTDP-glucose 4,6-dehydratase;dTDP-D-glucose 4,6-dehydratase;dTDP-glucose-4,6-dehydratase (DTDPGLUCDEHYDRAT-RXN), EC 4.2.1.46
   dTDP-alpha-D-glucose -> dTDP-4-dehydro-6-deoxy-alpha-D-glucopyranose + H2O  (system)
   Genes: rfbB

dTDP-4-O-demethyl-beta-L-noviose biosynthesis
1. glucose-1-phosphate thymidylyltransferase;dTDP-glucose pyrophosphorylase (DTDPGLUCOSEPP-RXN), EC 2.7.7.24
   alpha-D-glucopyranose 1-phosphate + H+ + dTTP -> dTDP-alpha-D-glucose + diphosphate  (system)
   Genes: rffH
2. dTDP-glucose 4,6-dehydratase;dTDP-D-glucose 4,6-dehydratase;dTDP-glucose-4,6-dehydratase (DTDPGLUCDEHYDRAT-RXN), EC 4.2.1.46
   dTDP-alpha-D-glucose -> dTDP-4-dehydro-6-deoxy-alpha-D-glucopyranose + H2O  (system)
   Genes: rfbB

dTDP-3-acetamido-alpha-D-fucose biosynthesis
1. glucose-1-phosphate thymidylyltransferase;dTDP-glucose pyrophosphorylase (DTDPGLUCOSEPP-RXN), EC 2.7.7.24
   alpha-D-glucopyranose 1-phosphate + H+ + dTTP -> dTDP-alpha-D-glucose + diphosphate  (system)
   Genes: rffH
2. dTDP-glucose 4,6-dehydratase;dTDP-D-glucose 4,6-dehydratase;dTDP-glucose-4,6-dehydratase (DTDPGLUCDEHYDRAT-RXN), EC 4.2.1.46
   dTDP-alpha-D-glucose -> dTDP-4-dehydro-6-deoxy-alpha-D-glucopyranose + H2O  (system)
   Genes: rfbB